Lactobacillus acidophilus strain KLDS 1.0901 (Tjmoutinho/Lactobacillus): Reactions with no subsystem (part 1 of 2)
Organism: Lactobacillus acidophilus
252 reactions and 188 genes.

1. N-Acyl-L-aspartate amidohydrolase, EC 3.5.1.15
   H2O + N-Acyl-L-aspartate ⇌ L-Aspartate + Carboxylic acid  (cytosol)
   Genes: 1579__SBML_DOT1SBML_DOT__peg_._595

2. aminopeptidase, EC 3.4.13.18
   H2O + gly-asp-L ⇌ Glycine + L-Aspartate  (cytosol)
   Genes: 1579__SBML_DOT1SBML_DOT__peg_._1361 or 1579__SBML_DOT1SBML_DOT__peg_._681

3. Gly-Phe aminopeptidase, EC 3.4.11.2
   H2O + Gly-Phe ⇌ Glycine + L-Phenylalanine  (cytosol)
   Genes: 1579__SBML_DOT1SBML_DOT__peg_._1361 or 1579__SBML_DOT1SBML_DOT__peg_._681

4. aminopeptidase, EC 3.4.13.18
   H2O + L-alanylglycine ⇌ Glycine + L-Alanine  (cytosol)
   Genes: 1579__SBML_DOT1SBML_DOT__peg_._1361 or 1579__SBML_DOT1SBML_DOT__peg_._681

5. Gly-Try aminopeptidase, EC 3.4.11.2
   H2O + Gly-Tyr ⇌ Glycine + L-Tyrosine  (cytosol)
   Genes: 1579__SBML_DOT1SBML_DOT__peg_._1361 or 1579__SBML_DOT1SBML_DOT__peg_._681

6. aminopeptidase, EC 3.4.13.18
   H2O + Gly-Gln ⇌ Glycine + L-Glutamine  (cytosol)
   Genes: 1579__SBML_DOT1SBML_DOT__peg_._1361 or 1579__SBML_DOT1SBML_DOT__peg_._681

7. Gly-Cys aminopeptidase, EC 3.4.11.2
   H2O + Gly-Cys ⇌ Glycine + L-Cysteine  (cytosol)
   Genes: 1579__SBML_DOT1SBML_DOT__peg_._1361 or 1579__SBML_DOT1SBML_DOT__peg_._681

8. methionyl aminopeptidase
   H2O + gly-glu-L ⇌ L-Glutamate + Glycine  (cytosol)
   Genes: 1579__SBML_DOT1SBML_DOT__peg_._1361 or 1579__SBML_DOT1SBML_DOT__peg_._681

9. 10-Formyltetrahydrofolate:L-glutamate ligase (ADP-forming), EC 6.3.2.12, 6.3.2.17
   ATP + L-Glutamate + 10-Formyltetrahydrofolate → ADP + Phosphate + H+ + 10-Formyl-THF-L-glutamate  (cytosol)
   Genes: 1579__SBML_DOT1SBML_DOT__peg_._1197 and 1579__SBML_DOT1SBML_DOT__peg_._1197

10. methionyl aminopeptidase
   H2O + ala-L-glu-L ⇌ L-Glutamate + L-Alanine  (cytosol)
   Genes: 1579__SBML_DOT1SBML_DOT__peg_._1361 or 1579__SBML_DOT1SBML_DOT__peg_._681

11. 4-Hydroxy-L-glutamate:2-oxoglutarate aminotransferase, EC 2.6.1.23
   2-Oxoglutarate + 4-Hydroxy-L-glutamate ⇌ L-Glutamate + 4-Hydroxy-2-oxoglutarate  (cytosol)
   Genes: 1579__SBML_DOT1SBML_DOT__peg_._1248 or 1579__SBML_DOT1SBML_DOT__peg_._1249

12. ATP:L-glutamate 1-phosphotransferase, EC 2.7.2.13
   ATP + L-Glutamate + H+ ⇌ ADP + L-Glutamyl 1-phosphate  (cytosol)
   Genes: 1579__SBML_DOT1SBML_DOT__peg_._1288

13. GramPositiveBiomass auto biomass
   41.2914 ATP + 0.00793966 NAD + 0.00793966 NADP + 0.00793966 CoA + 0.00793966 FAD + 0.00793966 Pyridoxal phosphate + 0.00793966 S-Adenosyl-L-methionine + 0.261005 L-Glutamate + 0.00793966 Heme + 0.00793966 Mn2+ + 0.409331 Glycine + 0.00793966 Zn2+ + 0.267561 L-Alanine + 0.0424026 GTP + 0.323695 L-Lysine + 0.148326 L-Aspartate + 0.00793966 GSH + 0.00793966 Sulfate + 0.193398 L-Arginine + 0.0261242 CTP + 0.261005 L-Glutamine + 0.216753 L-Serine + 0.00793966 TPP + 0.00793966 Cu2+ + 0.113498 L-Methionine + 0.0282247 UTP + 0.00793966 Ca2+ + 0.0544956 L-Tryptophan + 0.176189 L-Phenylalanine + 41.257 H+ + 0.11104 L-Tyrosine + 0.056954 L-Cysteine + 0.00793966 Tetrahydrofolate + 0.00793966 Cl- + 0.34746 L-Leucine + 0.0175941 dATP + 0.00793966 Putrescine + 0.0819482 L-Histidine + 0.161028 L-Proline + 0.148326 L-Asparagine + 0.00793966 Co2+ + 0.307716 L-Valine + 0.186842 L-Threonine + 0.00793966 Calomide + 0.00793966 10-Formyltetrahydrofolate + 0.00793966 K+ + 0.00793966 Riboflavin + 0.00928355 dGTP + 0.00793966 Mg + 0.00793966 Spermidine + 0.270429 L-Isoleucine + 0.00793966 5-Methyltetrahydrofolate + 0.00928355 dCTP + 0.0175941 TTP + 0.00793966 Siroheme + 0.00180606 Bactoprenyl diphosphate + 0.00793966 Fe2+ + 0.00793966 fe3 + 0.00180606 tcam + 0.00793966 ACP + 0.00793966 2-Demethylmenaquinone 8 + 0.00793966 Menaquinone 8 + 0.00858713 phosphatidylethanolamine dioctadecanoyl + 0.00858713 Phosphatidylglycerol dioctadecanoyl + 0.00793966 Ubiquinone-8 + 0.00180606 Peptidoglycan polymer (n subunits) + 0.00180606 glycerol teichoic acid (n=45), linked, unsubstituted + 0.00180606 glycerol teichoic acid (n=45), linked, D-ala substituted + 0.00180606 glycerol teichoic acid (n=45), linked, glucose substituted + 0.00858713 Diisoheptadecanoylphosphatidylethanolamine + 0.00858713 Dianteisoheptadecanoylphosphatidylethanolamine + 0.00858713 Diisoheptadecanoylphosphatidylglycerol + 0.00858713 Dianteisoheptadecanoylphosphatidylglycerol + 0.00180606 Stearoyllipoteichoic acid (n=24), linked, unsubstituted + 0.00180606 Isoheptadecanoyllipoteichoic acid (n=24), linked, unsubstituted + 0.00180606 Anteisoheptadecanoyllipoteichoic acid (n=24), linked, unsubstituted + 0.00180606 Stearoyllipoteichoic acid (n=24), linked, glucose substituted + 0.00180606 Isoheptadecanoyllipoteichoic acid (n=24), linked, glucose substituted + 0.00180606 Anteisoheptadecanoyllipoteichoic acid (n=24), linked, glucose substituted + 0.00180606 Stearoyllipoteichoic acid (n=24), linked, N-acetyl-D-glucosamine + 0.00180606 Isoheptadecanoyllipoteichoic acid (n=24), linked, N-acetyl-D-glucosamine + 0.00180606 Anteisoheptadecanoyllipoteichoic acid (n=24), linked, N-acetyl-D-glucosamine + 0.00180606 Stearoyllipoteichoic acid (n=24), linked, D-alanine substituted + 0.00180606 Isoheptadecanoyllipoteichoic acid (n=24), linked, D-alanine substituted + 0.00180606 Anteisoheptadecanoyllipoteichoic acid (n=24), linked, D-alanine substituted + 0.00858713 Stearoylcardiolipin (B. subtilis) + 0.00858713 Isoheptadecanoylcardiolipin (B. subtilis) + 0.00858713 Anteisoheptadecanoylcardiolipin (B. subtilis) + Protein biosynthesis + DNA replication + RNA transcription → 45.354 H2O + 41.257 ADP + 41.2491 Phosphate + 0.184902 PPi + 0.00793966 Dimethylbenzimidazole + 0.00793966 Cobinamide + Biomass + 0.00793966 apo-ACP + 0.00722423 Peptidoglycan polymer (n-1 subunits)  (cytosol)

14. Peptidoglycan subunit synthesis
   Undecaprenyl-diphospho-N-acetylmuramoyl--N-acetylglucosamine-L-ala-D-glu-meso-2-6-diaminopimeloyl-D-ala-D-ala + Peptidoglycan polymer (n-1 subunits) ⇌ Bactoprenyl diphosphate + Peptidoglycan polymer (n subunits)  (cytosol)
   Genes: 1579__SBML_DOT1SBML_DOT__peg_._428 or 1579__SBML_DOT1SBML_DOT__peg_._846

15. Teichoic acid (unsubstituted) export, EC 3.6.3.40
   Prenol-45n teichoic acid + Peptidoglycan polymer (n-1 subunits) → H+ + Undecaprenylphosphate + glycerol teichoic acid (n=45), linked, unsubstituted  (cytosol)

16. Teichoic acid (D-alanine substituted) export, EC 3.6.3.40
   Prenol-45n teichoic acid-alanine substituted + Peptidoglycan polymer (n-1 subunits) → H+ + Undecaprenylphosphate + glycerol teichoic acid (n=45), linked, D-ala substituted  (cytosol)

17. Teichoic acid (glucose substituted) export, EC 3.6.3.40
   Prenol-45n teichoic acid-glucose substituted + Peptidoglycan polymer (n-1 subunits) → H+ + Undecaprenylphosphate + glycerol teichoic acid (n=45), linked, glucose substituted  (cytosol)

18. methionyl aminopeptidase
   H2O + ala-L-Thr-L ⇌ L-Alanine + L-Threonine  (cytosol)
   Genes: 1579__SBML_DOT1SBML_DOT__peg_._1361 or 1579__SBML_DOT1SBML_DOT__peg_._681

19. aminopeptidase, EC 3.4.13.18
   H2O + Ala-Gln ⇌ L-Alanine + L-Glutamine  (cytosol)
   Genes: 1579__SBML_DOT1SBML_DOT__peg_._1361 or 1579__SBML_DOT1SBML_DOT__peg_._681

20. aminopeptidase, EC 3.4.13.18
   H2O + ala-L-asp-L ⇌ L-Alanine + L-Aspartate  (cytosol)
   Genes: 1579__SBML_DOT1SBML_DOT__peg_._1361 or 1579__SBML_DOT1SBML_DOT__peg_._681

21. aminopeptidase, EC 3.4.13.18
   H2O + Ala-His ⇌ L-Alanine + L-Histidine  (cytosol)
   Genes: 1579__SBML_DOT1SBML_DOT__peg_._1361 or 1579__SBML_DOT1SBML_DOT__peg_._681

22. methionyl aminopeptidase
   H2O + H+ + met-L-ala-L ⇌ L-Alanine + L-Methionine  (cytosol)
   Genes: 1579__SBML_DOT1SBML_DOT__peg_._1361 or 1579__SBML_DOT1SBML_DOT__peg_._681

23. aminopeptidase, EC 3.4.13.18
   H2O + Gly-Met ⇌ Glycine + L-Methionine  (cytosol)
   Genes: 1579__SBML_DOT1SBML_DOT__peg_._1361 or 1579__SBML_DOT1SBML_DOT__peg_._681

24. Gly-Leu aminopeptidase, EC 3.4.11.2
   H2O + Gly-Leu ⇌ Glycine + L-Leucine  (cytosol)
   Genes: 1579__SBML_DOT1SBML_DOT__peg_._1361 or 1579__SBML_DOT1SBML_DOT__peg_._681

25. Glycodeoxycholate amidohydrolase, EC 3.5.1.24
   H2O + Glycodeoxycholate ⇌ Glycine + Deoxycholate  (cytosol)
   Genes: 1579__SBML_DOT1SBML_DOT__peg_._1454

26. methionyl aminopeptidase
   H2O + gly-asn-L ⇌ Glycine + L-Asparagine  (cytosol)
   Genes: 1579__SBML_DOT1SBML_DOT__peg_._1361 or 1579__SBML_DOT1SBML_DOT__peg_._681

27. Taurodeoxycholate amidohydrolase, EC 3.5.1.24
   H2O + Taurodeoxycholate ⇌ Taurine + Deoxycholate  (cytosol)
   Genes: 1579__SBML_DOT1SBML_DOT__peg_._1454

28. thiazole phosphate synthesis
   ATP + L-Tyrosine + L-Cysteine + 1-deoxy-D-xylulose5-phosphate → H2O + CO2 + PPi + AMP + L-Alanine + 2 H+ + 4-Methyl-5--2-phosphoethyl-thiazole + 4-Hydroxy-benzylalcohol  (cytosol)
   Genes: 1579__SBML_DOT1SBML_DOT__peg_._829

29. O-Acylcarnitine acylhydrolase, EC 3.1.1.28
   H2O + O-Acylcarnitine ⇌ Carboxylic acid + H+ + Carnitine  (cytosol)
   Genes: 1579__SBML_DOT1SBML_DOT__peg_._1332

30. rxn07056, EC 3.5.1.1, 3.5.1.12, 3.5.1.19
   H2O + Amide ⇌ NH3 + Carboxylic acid  (cytosol)
   Genes: 1579__SBML_DOT1SBML_DOT__peg_._1101 or 1579__SBML_DOT1SBML_DOT__peg_._925

31. isohexadecanoyl-lipoteichoic acid synthesis (n=24), linked, unsubstituted, EC 2.7.8.12
   24 CDPglycerol + Diglucosyl-1,2 diisohexadecanoylglycerol ⇌ 24 CMP + 24 H+ + Isohexadecanoyllipoteichoic acid (n=24), linked, unsubstituted  (cytosol)
   Genes: 1579__SBML_DOT1SBML_DOT__peg_._1458

32. isohexadecanoyl-lipoteichoic acid synthesis (n=24), unlinked, D-alanine substituted
   24 ATP + 24 D-Alanine + Isohexadecanoyllipoteichoic acid (n=24), linked, unsubstituted → 24 PPi + 24 AMP + 48 H+ + Isohexadecanoyllipoteichoic acid (n=24), linked, D-alanine substituted  (cytosol)
   Genes: 1579__SBML_DOT1SBML_DOT__peg_._109

33. isohexadecanoyl-lipoteichoic acid synthesis (n=24), linked, glucose substituted, EC 2.4.1.52
   24 UDP-glucose + Isohexadecanoyllipoteichoic acid (n=24), linked, unsubstituted ⇌ 24 UDP + Isohexadecanoyllipoteichoic acid (n=24), linked, glucose substituted  (cytosol)
   Genes: 1579__SBML_DOT1SBML_DOT__peg_._1462

34. DNA replication
   → DNA replication  (cytosol)
   Genes: (1579__SBML_DOT1SBML_DOT__peg_._1044 or 1579__SBML_DOT1SBML_DOT__peg_._374) and 1579__SBML_DOT1SBML_DOT__peg_._1019 and 1579__SBML_DOT1SBML_DOT__peg_._1030 and 1579__SBML_DOT1SBML_DOT__peg_._1037 and 1579__SBML_DOT1SBML_DOT__peg_._1038 and 1579__SBML_DOT1SBML_DOT__peg_._1152 and 1579__SBML_DOT1SBML_DOT__peg_._1453 and 1579__SBML_DOT1SBML_DOT__peg_._1827 and 1579__SBML_DOT1SBML_DOT__peg_._1835 and 1579__SBML_DOT1SBML_DOT__peg_._46 and 1579__SBML_DOT1SBML_DOT__peg_._477 and 1579__SBML_DOT1SBML_DOT__peg_._48 and 1579__SBML_DOT1SBML_DOT__peg_._49 and 1579__SBML_DOT1SBML_DOT__peg_._52 and 1579__SBML_DOT1SBML_DOT__peg_._53 and 1579__SBML_DOT1SBML_DOT__peg_._694 and 1579__SBML_DOT1SBML_DOT__peg_._718 and 1579__SBML_DOT1SBML_DOT__peg_._881 and 1579__SBML_DOT1SBML_DOT__peg_._882

35. ATP:D-ribose-5-phosphate 1-phosphotransferase, EC 2.7.1.18
   ATP + H+ + ribose-5-phosphate ⇌ ADP + Ribose 1,5-bisphosphate  (cytosol)
   Genes: 1579__SBML_DOT1SBML_DOT__peg_._1226

36. isohexadecanoyl-phosphatidate cytidylyltransferase, EC 2.7.7.41
   CTP + 1,2-diisohexadecanoyl-sn-glycerol 3-phosphate ⇌ PPi + H+ + CDP-1,2-diisohexadecanoylglycerol  (cytosol)
   Genes: 1579__SBML_DOT1SBML_DOT__peg_._748

37. isohexadecanoyl-CDPdiacylglycerol:sn-glycerol-3-phosphate 3-phosphatidyltransferase, EC 2.7.8.5
   Glycerol-3-phosphate + CDP-1,2-diisohexadecanoylglycerol ⇌ CMP + Diisohexadecanoylphosphatidylglycerophosphate  (cytosol)
   Genes: 1579__SBML_DOT1SBML_DOT__peg_._1321

38. rxn03463, EC 2.4.99.8
   CMP-N-acetylneuraminate + GT1a ⇌ CMP + H+ + GQ1  (cytosol)
   Genes: 1579__SBML_DOT1SBML_DOT__peg_._688

39. Acylneuraminyl hydrolase, EC 3.2.1.18
   Neu5Ac + GT1b ⇌ H2O + GQ1  (cytosol)
   Genes: 1579__SBML_DOT1SBML_DOT__peg_._1108

40. Lactose galactohydrolase, EC 3.2.1.108, 3.2.1.23
   H2O + LACT ⇌ D-Glucose + Galactose  (cytosol)
   Genes: 1579__SBML_DOT1SBML_DOT__peg_._554 or (1579__SBML_DOT1SBML_DOT__peg_._559 or 1579__SBML_DOT1SBML_DOT__peg_._655) or 1579__SBML_DOT1SBML_DOT__peg_._553 or (1579__SBML_DOT1SBML_DOT__peg_._559 or 1579__SBML_DOT1SBML_DOT__peg_._655)

41. Maltodextrin glucosidase (maltopentaose)
   H2O + Maltopentaose ⇌ D-Glucose + Maltotetraose  (cytosol)
   Genes: 1579__SBML_DOT1SBML_DOT__peg_._156

42. Maltodextrin glucosidase (maltohexaose)
   H2O + Maltohexaose ⇌ D-Glucose + Maltopentaose  (cytosol)
   Genes: 1579__SBML_DOT1SBML_DOT__peg_._156

43. Maltodextrin glucosidase (maltotetraose)
   H2O + Maltotetraose ⇌ D-Glucose + Amylotriose  (cytosol)
   Genes: 1579__SBML_DOT1SBML_DOT__peg_._156

44. D-glucose aldose-ketose-isomerase, EC 5.3.1.5
   D-Glucose ⇌ D-Fructose  (cytosol)
   Genes: 1579__SBML_DOT1SBML_DOT__peg_._1239

45. ATP:D-fructose 6-phosphotransferase, EC 2.7.1.1, 2.7.1.4
   ATP + D-Fructose ⇌ ADP + H+ + D-fructose-6-phosphate  (cytosol)
   Genes: 1579__SBML_DOT1SBML_DOT__peg_._39

46. ITP:D-fructose-6-phosphate 1-phosphotransferase, EC 2.7.1.11
   ITP + D-fructose-6-phosphate ⇌ H+ + IDP + D-fructose-1,6-bisphosphate  (cytosol)
   Genes: 1579__SBML_DOT1SBML_DOT__peg_._82 or 1579__SBML_DOT1SBML_DOT__peg_._83

47. UTP:D-fructose-6-phosphate 1-phosphotransferase, EC 2.7.1.11
   UTP + D-fructose-6-phosphate ⇌ UDP + H+ + D-fructose-1,6-bisphosphate  (cytosol)
   Genes: 1579__SBML_DOT1SBML_DOT__peg_._82 or 1579__SBML_DOT1SBML_DOT__peg_._83

48. ADP:D-fructose-6-phosphate 1-phosphotransferase, EC 2.7.1.146
   ADP + D-fructose-6-phosphate ⇌ AMP + 2 H+ + D-fructose-1,6-bisphosphate  (cytosol)
   Genes: 1579__SBML_DOT1SBML_DOT__peg_._1396 or 1579__SBML_DOT1SBML_DOT__peg_._535

49. CTP:D-fructose-6-phosphate 1-phosphotransferase, EC 2.7.1.11
   CTP + D-fructose-6-phosphate ⇌ H+ + CDP + D-fructose-1,6-bisphosphate  (cytosol)
   Genes: 1579__SBML_DOT1SBML_DOT__peg_._82 or 1579__SBML_DOT1SBML_DOT__peg_._83

50. D-mannose-6-phosphate aldose-ketose-isomerase, EC 5.3.1.8
   D-mannose-6-phosphate ⇌ D-fructose-6-phosphate  (cytosol)
   Genes: 1579__SBML_DOT1SBML_DOT__peg_._1247

51. D-glucose-6-phosphate aldose-ketose-isomerase, EC 5.3.1.9
   D-glucose-6-phosphate ⇌ D-fructose-6-phosphate  (cytosol)
   Genes: 1579__SBML_DOT1SBML_DOT__peg_._1239

52. Maltodextrin glucosidase (maltoheptaose)
   H2O + Maltoheptaose ⇌ D-Glucose + Maltohexaose  (cytosol)
   Genes: 1579__SBML_DOT1SBML_DOT__peg_._156

53. beta-glucosidase (methyl-alpha-D-glucoside), EC 3.2.1.21
   H2O + alpha-Methyl-D-glucoside ⇌ D-Glucose + Methanol  (cytosol)
   Genes: 1579__SBML_DOT1SBML_DOT__peg_._1108

54. beta-glucosidase, EC 3.2.1.21
   H2O + beta-Methylglucoside ⇌ D-Glucose + Methanol  (cytosol)
   Genes: 1579__SBML_DOT1SBML_DOT__peg_._1108

55. Gal-beta1->3GalNAc-beta1->4Gal-beta1->4Glc-beta1->1'Cer galactohydrolase, EC 3.2.1.23
   H2O + GA1 ⇌ Galactose + GA2  (cytosol)
   Genes: 1579__SBML_DOT1SBML_DOT__peg_._559 or 1579__SBML_DOT1SBML_DOT__peg_._655

56. rxn06752, EC 3.2.1.18
   H2O + GM2 ⇌ Neu5Ac + GA2  (cytosol)
   Genes: 1579__SBML_DOT1SBML_DOT__peg_._1108

57. rxn06394, EC 3.2.1.18
   Neu5Ac + LacCer ⇌ H2O + GM3  (cytosol)
   Genes: 1579__SBML_DOT1SBML_DOT__peg_._1108

58. rxn03467, EC 3.2.1.18
   H2O + GT1b ⇌ Neu5Ac + GD1b  (cytosol)
   Genes: 1579__SBML_DOT1SBML_DOT__peg_._1108

59. rxn06760, EC 3.2.1.18
   Neu5Ac + GM1 ⇌ H2O + GD1a  (cytosol)
   Genes: 1579__SBML_DOT1SBML_DOT__peg_._1108

60. rxn03185, EC 2.4.99.8
   CMP-N-acetylneuraminate + GD1a ⇌ CMP + H+ + GT1b  (cytosol)
   Genes: 1579__SBML_DOT1SBML_DOT__peg_._688

61. rxn06759, EC 2.4.99.8
   CMP-N-acetylneuraminate + GM1 ⇌ CMP + H+ + GD1b  (cytosol)
   Genes: 1579__SBML_DOT1SBML_DOT__peg_._688

62. ATP:nucleoside-phosphate phosphotransferase, EC 2.7.4.4
   ATP + Nucleoside phosphate ⇌ ADP + NDP  (cytosol)
   Genes: 1579__SBML_DOT1SBML_DOT__peg_._692

63. L-Serine hydro-lyase (adding homocysteine), EC 4.2.1.22
   L-Serine + Homocysteine ⇌ H2O + Cystathionine  (cytosol)
   Genes: 1579__SBML_DOT1SBML_DOT__peg_._917 or 1579__SBML_DOT1SBML_DOT__peg_._917

64. CDP-diacylglycerol synthetase (n-C14:1), EC 2.7.7.41
   CTP + 1,2-ditetradec-7-enoyl-sn-glycerol 3-phosphate ⇌ PPi + H+ + CDP-1,2-ditetradec-7-enoylglycerol  (cytosol)
   Genes: 1579__SBML_DOT1SBML_DOT__peg_._748

65. Phosphatidylglycerol synthase (n-C14:1), EC 2.7.8.5
   Glycerol-3-phosphate + CDP-1,2-ditetradec-7-enoylglycerol ⇌ CMP + Phosphatidylglycerophosphate ditetradec-7-enoyl  (cytosol)
   Genes: 1579__SBML_DOT1SBML_DOT__peg_._1321

66. O3-acetyl-L-serine:thiosulfate 2-amino-2-carboxyethyltransferase (reducing, L-cysteine-forming), EC 2.5.1.47, 2.5.1.49
   H2S2O3 + O-Acetyl-L-serine + trdrd → Acetate + H+ + Sulfite + L-Cysteine + trdox  (cytosol)
   Genes: 1579__SBML_DOT1SBML_DOT__peg_._774

67. citrate oxaloacetate-lyase (forming acetate from the pro-S carboxymethyl group of citrate), EC 4.1.3.6
   Citrate ⇌ Acetate + Oxaloacetate  (cytosol)
   Genes: 1579__SBML_DOT1SBML_DOT__peg_._1078 or 1579__SBML_DOT1SBML_DOT__peg_._1077 or 1579__SBML_DOT1SBML_DOT__peg_._1079

68. Glycerophosphodiester phosphodiesterase (Glycerophosphoglycerol), EC 3.1.4.46
   H2O + Glycerophosphoglycerol ⇌ H+ + Glycerol-3-phosphate + Glycerol  (cytosol)
   Genes: 1579__SBML_DOT1SBML_DOT__peg_._1480 or 1579__SBML_DOT1SBML_DOT__peg_._1559 or 1579__SBML_DOT1SBML_DOT__peg_._1883

69. isopentadecanoyl-CDPdiacylglycerol:sn-glycerol-3-phosphate 3-phosphatidyltransferase, EC 2.7.8.5
   Glycerol-3-phosphate + CDP-1,2-diisopentadecanoylglycerol ⇌ CMP + Diisopentadecanoylphosphatidylglycerophosphate  (cytosol)
   Genes: 1579__SBML_DOT1SBML_DOT__peg_._1321

70. anteisopentadecanoyl-CDPdiacylglycerol:sn-glycerol-3-phosphate 3-phosphatidyltransferase, EC 2.7.8.5
   Glycerol-3-phosphate + CDP-1,2-dianteisopentadecanoylglycerol ⇌ CMP + Dianteisopentadecanoylphosphatidylglycerophosphate  (cytosol)
   Genes: 1579__SBML_DOT1SBML_DOT__peg_._1321

71. Phosphatidylglycerol synthase (n-C16:0), EC 2.7.8.5
   Glycerol-3-phosphate + CDP-1,2-dihexadecanoylglycerol ⇌ CMP + Phosphatidylglycerophosphate dihexadecanoyl  (cytosol)
   Genes: 1579__SBML_DOT1SBML_DOT__peg_._1321

72. Phosphatidylglycerol synthase (n-C18:1), EC 2.7.8.5
   Glycerol-3-phosphate + CDP-1,2-dioctadec-11-enoylglycerol ⇌ CMP + Phosphatidylglycerophosphate dioctadec-11-enoyl  (cytosol)
   Genes: 1579__SBML_DOT1SBML_DOT__peg_._1321

73. Phosphatidylglycerol synthase (n-C18:0), EC 2.7.8.5
   Glycerol-3-phosphate + CDP-1,2-dioctadecanoylglycerol ⇌ CMP + Phosphatidylglycerophosphate dioctadecanoyl  (cytosol)
   Genes: 1579__SBML_DOT1SBML_DOT__peg_._1321

74. anteisoheptadecanoyl-CDPdiacylglycerol:sn-glycerol-3-phosphate 3-phosphatidyltransferase, EC 2.7.8.5
   Glycerol-3-phosphate + CDP-1,2-dianteisoheptadecanoylglycerol ⇌ CMP + Dianteisoheptadecanoylphosphatidylglycerophosphate  (cytosol)
   Genes: 1579__SBML_DOT1SBML_DOT__peg_._1321

75. anteisoheptadecanoyl-Phosphatidylglycerophosphate phosphohydrolase, EC 3.1.3.27
   H2O + Dianteisoheptadecanoylphosphatidylglycerophosphate → Phosphate + H+ + Dianteisoheptadecanoylphosphatidylglycerol  (cytosol)

76. anteisoheptadecanoyl-cardiolipin synthase
   2 Dianteisoheptadecanoylphosphatidylglycerol → Glycerol + Anteisoheptadecanoylcardiolipin (B. subtilis)  (cytosol)

77. Phosphatidylglycerol synthase (n-C14:0), EC 2.7.8.5
   Glycerol-3-phosphate + CDP-1,2-ditetradecanoylglycerol ⇌ CMP + Phosphatidylglycerophosphate ditetradecanoyl  (cytosol)
   Genes: 1579__SBML_DOT1SBML_DOT__peg_._1321

78. isoheptadecanoyl-CDPdiacylglycerol:sn-glycerol-3-phosphate 3-phosphatidyltransferase, EC 2.7.8.5
   Glycerol-3-phosphate + CDP-1,2-diisoheptadecanoylglycerol ⇌ CMP + Diisoheptadecanoylphosphatidylglycerophosphate  (cytosol)
   Genes: 1579__SBML_DOT1SBML_DOT__peg_._1321

79. isoheptadecanoyl-Phosphatidylglycerophosphate phosphohydrolase, EC 3.1.3.27
   H2O + Diisoheptadecanoylphosphatidylglycerophosphate → Phosphate + H+ + Diisoheptadecanoylphosphatidylglycerol  (cytosol)

80. isoheptadecanoyl-cardiolipin synthase
   2 Diisoheptadecanoylphosphatidylglycerol → Glycerol + Isoheptadecanoylcardiolipin (B. subtilis)  (cytosol)

81. isotetradecanoyl-CDPdiacylglycerol:sn-glycerol-3-phosphate 3-phosphatidyltransferase, EC 2.7.8.5
   Glycerol-3-phosphate + CDP-1,2-diisotetradecanoylglycerol ⇌ CMP + Diisotetradecanoylphosphatidylglycerophosphate  (cytosol)
   Genes: 1579__SBML_DOT1SBML_DOT__peg_._1321

82. Phosphatidylglycerol synthase (n-C12:0), EC 2.7.8.5
   Glycerol-3-phosphate + CDP-1,2-didodecanoylglycerol ⇌ CMP + Phosphatidylglycerophosphate didodecanoyl  (cytosol)
   Genes: 1579__SBML_DOT1SBML_DOT__peg_._1321

83. Phosphatidylglycerol synthase (n-C16:1), EC 2.7.8.5
   Glycerol-3-phosphate + CDP-1,2-dihexadec-9-enoylglycerol ⇌ CMP + Phosphatidylglycerophosphate dihexadec-9-enoyl  (cytosol)
   Genes: 1579__SBML_DOT1SBML_DOT__peg_._1321

84. isoheptadecanoyl-glycerol-3-phosphate O-acyltransferase, EC 2.3.1.15
   Glycerol-3-phosphate + fa11coa → CoA + 1-isoheptadecanoyl-sn-glycerol 3-phosphate  (cytosol)

85. isoheptadecanoyl-1-acylglycerol-3-phosphate O-acyltransferase, EC 2.3.1.51
   fa11coa + 1-isoheptadecanoyl-sn-glycerol 3-phosphate → CoA + H+ + 1,2-diisoheptadecanoyl-sn-glycerol 3-phosphate  (cytosol)

86. isoheptadecanoyl-phosphatidate cytidylyltransferase, EC 2.7.7.41
   CTP + 1,2-diisoheptadecanoyl-sn-glycerol 3-phosphate ⇌ PPi + H+ + CDP-1,2-diisoheptadecanoylglycerol  (cytosol)
   Genes: 1579__SBML_DOT1SBML_DOT__peg_._748

87. isoheptadecanoyl-CDPdiacylglycerol-serine O-phosphatidyltransferase, EC 2.7.8.8
   L-Serine + CDP-1,2-diisoheptadecanoylglycerol → CMP + 2 H+ + Diisoheptadecanoylphosphatidylserine  (cytosol)

88. isoheptadecanoyl-phosphatidylserine decarboxylase, EC 4.1.1.65
   2 H+ + Diisoheptadecanoylphosphatidylserine → CO2 + Diisoheptadecanoylphosphatidylethanolamine  (cytosol)

89. isoheptadecanoyl-Diacylglycerol kinase, EC 2.7.1.107
   ADP + 1,2-diisoheptadecanoyl-sn-glycerol 3-phosphate → ATP + 1,2-Diisoheptadecanoyl-sn-glycerol  (cytosol)

90. isoheptadecanoyl-UDP-glucosyltransferase (monoglucosyl)
   UDP-glucose + 1,2-Diisoheptadecanoyl-sn-glycerol → UDP + Monoglucosyl-1,2 diisoheptadecanoylglycerol  (cytosol)

91. isoheptadecanoyl-UDP-glucosyltransferase (diglucosyl)
   UDP-glucose + Monoglucosyl-1,2 diisoheptadecanoylglycerol → UDP + Diglucosyl-1,2 diisoheptadecanoylglycerol  (cytosol)

92. isoheptadecanoyl-lipoteichoic acid synthesis (n=24), linked, unsubstituted, EC 2.7.8.12
   24 CDPglycerol + Diglucosyl-1,2 diisoheptadecanoylglycerol ⇌ 24 CMP + 24 H+ + Isoheptadecanoyllipoteichoic acid (n=24), linked, unsubstituted  (cytosol)
   Genes: 1579__SBML_DOT1SBML_DOT__peg_._1458

93. isoheptadecanoyl-lipoteichoic acid synthesis (n=24), linked, glucose substituted, EC 2.4.1.52
   24 UDP-glucose + Isoheptadecanoyllipoteichoic acid (n=24), linked, unsubstituted ⇌ 24 UDP + Isoheptadecanoyllipoteichoic acid (n=24), linked, glucose substituted  (cytosol)
   Genes: 1579__SBML_DOT1SBML_DOT__peg_._1462

94. isoheptadecanoyl-lipoteichoic acid synthesis (n=24), unlinked, D-alanine substituted
   24 ATP + 24 D-Alanine + Isoheptadecanoyllipoteichoic acid (n=24), linked, unsubstituted → 24 PPi + 24 AMP + 48 H+ + Isoheptadecanoyllipoteichoic acid (n=24), linked, D-alanine substituted  (cytosol)
   Genes: 1579__SBML_DOT1SBML_DOT__peg_._109

95. isoheptadecanoyl-lipoteichoic acid synthesis (n=24), linked, N-acetylglucosamine substituted, EC 2.7.8.-
   24 UDP-N-acetylglucosamine + Isoheptadecanoyllipoteichoic acid (n=24), linked, unsubstituted → 24 UDP + Isoheptadecanoyllipoteichoic acid (n=24), linked, N-acetyl-D-glucosamine  (cytosol)

96. Lysophospholipase L2 (2-acylglycerophosphotidate, n-C18:0), EC 3.1.1.5
   2 H+ + Glycerol-3-phosphate + ocdca → H2O + 2-octadecanoyl-sn-glycerol 3-phosphate  (cytosol)

97. Phospholipase A1 (phosphatidate, n-C18:0) (periplasm), EC 3.1.1.32
   H+ + ocdca + 2-octadecanoyl-sn-glycerol 3-phosphate → H2O + 1,2-dioctadecanoyl-sn-glycerol 3-phosphate  (cytosol)

98. CDP-diacylglycerol synthetase (n-C18:0), EC 2.7.7.41
   CTP + 1,2-dioctadecanoyl-sn-glycerol 3-phosphate ⇌ PPi + H+ + CDP-1,2-dioctadecanoylglycerol  (cytosol)
   Genes: 1579__SBML_DOT1SBML_DOT__peg_._748

99. diacylglycerol kinase (n-C18:0), EC 2.7.1.107
   ADP + 1,2-dioctadecanoyl-sn-glycerol 3-phosphate → ATP + 1,2-Diacyl-sn-glycerol dioctadecanoyl  (cytosol)

100. stearoyl-UDP-glucosyltransferase (monoglucosyl)
   UDP-glucose + 1,2-Diacyl-sn-glycerol dioctadecanoyl → UDP + Monoglucosyl-1,2 distearoylglycerol  (cytosol)

101. stearoyl-UDP-glucosyltransferase (diglucosyl)
   UDP-glucose + Monoglucosyl-1,2 distearoylglycerol → UDP + Diglucosyl-1,2 distearoylglycerol  (cytosol)

102. stearoyl-lipoteichoic acid synthesis (n=24), linked, unsubstituted, EC 2.7.8.12
   24 CDPglycerol + Diglucosyl-1,2 distearoylglycerol ⇌ 24 CMP + 24 H+ + Stearoyllipoteichoic acid (n=24), linked, unsubstituted  (cytosol)
   Genes: 1579__SBML_DOT1SBML_DOT__peg_._1458

103. stearoyl-lipoteichoic acid synthesis (n=24), linked, glucose substituted, EC 2.4.1.52
   24 UDP-glucose + Stearoyllipoteichoic acid (n=24), linked, unsubstituted ⇌ 24 UDP + Stearoyllipoteichoic acid (n=24), linked, glucose substituted  (cytosol)
   Genes: 1579__SBML_DOT1SBML_DOT__peg_._1462

104. stearoyl-lipoteichoic acid synthesis (n=24), unlinked, D-alanine substituted
   24 ATP + 24 D-Alanine + Stearoyllipoteichoic acid (n=24), linked, unsubstituted → 24 PPi + 24 AMP + 48 H+ + Stearoyllipoteichoic acid (n=24), linked, D-alanine substituted  (cytosol)
   Genes: 1579__SBML_DOT1SBML_DOT__peg_._109

105. stearoyl-lipoteichoic acid synthesis (n=24), linked, N-acetylglucosamine substituted, EC 2.7.8.-
   24 UDP-N-acetylglucosamine + Stearoyllipoteichoic acid (n=24), linked, unsubstituted → 24 UDP + Stearoyllipoteichoic acid (n=24), linked, N-acetyl-D-glucosamine  (cytosol)

106. anteisoheptadecanoyl-glycerol-3-phosphate O-acyltransferase, EC 2.3.1.15
   Glycerol-3-phosphate + fa12coa → CoA + 1-anteisoheptadecanoyl-sn-glycerol 3-phosphate  (cytosol)

107. anteisoheptadecanoyl-1-acylglycerol-3-phosphate O-acyltransferase, EC 2.3.1.51
   fa12coa + 1-anteisoheptadecanoyl-sn-glycerol 3-phosphate → CoA + H+ + 1,2-dianteisoheptadecanoyl-sn-glycerol 3-phosphate  (cytosol)

108. anteisoheptadecanoyl-phosphatidate cytidylyltransferase, EC 2.7.7.41
   CTP + 1,2-dianteisoheptadecanoyl-sn-glycerol 3-phosphate ⇌ PPi + H+ + CDP-1,2-dianteisoheptadecanoylglycerol  (cytosol)
   Genes: 1579__SBML_DOT1SBML_DOT__peg_._748

109. anteisoheptadecanoyl-CDPdiacylglycerol-serine O-phosphatidyltransferase, EC 2.7.8.8
   L-Serine + CDP-1,2-dianteisoheptadecanoylglycerol → CMP + 2 H+ + Dianteisoheptadecanoylphosphatidylserine  (cytosol)

110. anteisoheptadecanoyl-phosphatidylserine decarboxylase, EC 4.1.1.65
   2 H+ + Dianteisoheptadecanoylphosphatidylserine → CO2 + Dianteisoheptadecanoylphosphatidylethanolamine  (cytosol)

111. anteisoheptadecanoyl-Diacylglycerol kinase, EC 2.7.1.107
   ADP + 1,2-dianteisoheptadecanoyl-sn-glycerol 3-phosphate → ATP + 1,2-Dianteisoheptadecanoyl-sn-glycerol  (cytosol)

112. anteisoheptadecanoyl-UDP-glucosyltransferase (monoglucosyl)
   UDP-glucose + 1,2-Dianteisoheptadecanoyl-sn-glycerol → UDP + Monoglucosyl-1,2 dianteisoheptadecanoylglycerol  (cytosol)

113. anteisoheptadecanoyl-UDP-glucosyltransferase (diglucosyl)
   UDP-glucose + Monoglucosyl-1,2 dianteisoheptadecanoylglycerol → UDP + Diglucosyl-1,2 dianteisoheptadecanoylglycerol  (cytosol)

114. anteisoheptadecanoyl-lipoteichoic acid synthesis (n=24), linked, unsubstituted, EC 2.7.8.12
   24 CDPglycerol + Diglucosyl-1,2 dianteisoheptadecanoylglycerol ⇌ 24 CMP + 24 H+ + Anteisoheptadecanoyllipoteichoic acid (n=24), linked, unsubstituted  (cytosol)
   Genes: 1579__SBML_DOT1SBML_DOT__peg_._1458

115. anteisoheptadecanoyl-lipoteichoic acid synthesis (n=24), linked, glucose substituted, EC 2.4.1.52
   24 UDP-glucose + Anteisoheptadecanoyllipoteichoic acid (n=24), linked, unsubstituted ⇌ 24 UDP + Anteisoheptadecanoyllipoteichoic acid (n=24), linked, glucose substituted  (cytosol)
   Genes: 1579__SBML_DOT1SBML_DOT__peg_._1462

116. anteisoheptadecanoyl-lipoteichoic acid synthesis (n=24), unlinked, D-alanine substituted
   24 ATP + 24 D-Alanine + Anteisoheptadecanoyllipoteichoic acid (n=24), linked, unsubstituted → 24 PPi + 24 AMP + 48 H+ + Anteisoheptadecanoyllipoteichoic acid (n=24), linked, D-alanine substituted  (cytosol)
   Genes: 1579__SBML_DOT1SBML_DOT__peg_._109

117. anteisoheptadecanoyl-lipoteichoic acid synthesis (n=24), linked, N-acetylglucosamine substituted, EC 2.7.8.-
   24 UDP-N-acetylglucosamine + Anteisoheptadecanoyllipoteichoic acid (n=24), linked, unsubstituted → 24 UDP + Anteisoheptadecanoyllipoteichoic acid (n=24), linked, N-acetyl-D-glucosamine  (cytosol)

118. NADH dehydrogenase (menaquinone-8 & 0 protons), EC 1.6.5.3
   NADH + H+ + Menaquinone 8 → NAD + Menaquinol 8  (cytosol)
   Genes: 1579__SBML_DOT1SBML_DOT__peg_._403 or 1579__SBML_DOT1SBML_DOT__peg_._404

119. quinone reductase, EC 1.6.5.2, 1.6.5.3
   NADH + H+ + 2-Demethylmenaquinone 8 ⇌ NAD + 2-Demethylmenaquinol 8  (cytosol)
   Genes: 1579__SBML_DOT1SBML_DOT__peg_._403 or 1579__SBML_DOT1SBML_DOT__peg_._404

120. rxn02687, EC 1.1.1.379, 1.2.1.-
   NAD + (R)-Mandelate ⇌ NADH + H+ + Benzoylformate  (cytosol)
   Genes: 1579__SBML_DOT1SBML_DOT__peg_._1135

121. 2-Aryl-2-methylmalonate carboxy-lyase, EC 4.1.1.76
   H+ + 2-Aryl-2-methylmalonate ⇌ CO2 + 2-Arylpropionate  (cytosol)
   Genes: 1579__SBML_DOT1SBML_DOT__peg_._1848

122. ATP:sedoheptulose 1-phosphotransferase, EC 2.7.1.3
   ATP + Volemulose ⇌ ADP + Sedoheptulose 1-phosphate  (cytosol)
   Genes: 1579__SBML_DOT1SBML_DOT__peg_._353

123. reduced-riboflavin:NAD+ oxidoreductase, EC 1.5.1.30, 1.5.1.41
   NADH + 2 H+ + Riboflavin ⇌ NAD + Reduced riboflavin  (cytosol)
   Genes: 1579__SBML_DOT1SBML_DOT__peg_._685

124. NAD kinase (dTTP), EC 2.7.1.23
   NAD + TTP ⇌ NADP + H+ + dTDP  (cytosol)
   Genes: 1579__SBML_DOT1SBML_DOT__peg_._1336

125. methionyl aminopeptidase
   H2O + gly-pro-L → Glycine + L-Proline  (cytosol)
   Genes: 1579__SBML_DOT1SBML_DOT__peg_._1361 or 1579__SBML_DOT1SBML_DOT__peg_._681